EMBL GEMs Bifidobacterium pseudolongum PV8 2: Glycolysis / Gluconeogenesis
Organism: Bifidobacterium pseudolongum PV8 2
17 reactions and 19 genes.
The model file names no subsystems; reactions are grouped by the subsystem or pathway that their identifiers have in BiGG, VMH, KEGG or MetaCyc, so a group may be only a fragment of its pathway.

- D-Glycerate 2-phosphate <=> H2O + Phosphoenolpyruvate in the cytosol. Enolase (EC 4.2.1.11), encoded by WP_022858616.1.
- ADP + H+ + Phosphoenolpyruvate => ATP + Pyruvate in the cytosol. Pyruvate kinase (EC 2.7.1.40), encoded by WP_022858587.1.
- L-Lactate + NAD+ <=> H+ + NADH + Pyruvate in the cytosol. L-lactate dehydrogenase (EC 1.1.1.27), encoded by WP_022858029.1.
- D-Fructose 1,6-bisphosphate <=> Dihydroxyacetone phosphate + Glyceraldehyde 3-phosphate in the cytosol. Fructose-bisphosphate aldolase (EC 4.1.2.13), encoded by WP_026643816.1.
- Dihydroxyacetone phosphate <=> Glyceraldehyde 3-phosphate in the cytosol. Triose-phosphate isomerase (EC 5.3.1.1), encoded by WP_022857536.1 or WP_039171824.1.
- D-Fructose 6-phosphate <=> Dihydroxyacetone + Glyceraldehyde 3-phosphate in the cytosol. Fructose 6-phosphate aldolase (EC 4.1.2), no gene assigned.
- Glyceraldehyde 3-phosphate + NAD+ + Phosphate <=> 3-Phospho-D-glyceroyl phosphate + H+ + NADH in the cytosol. Glyceraldehyde-3-phosphate dehydrogenase (EC 1.2.1.59), encoded by WP_022857989.1.
- 3-Phospho-D-glycerate + ATP <=> 3-Phospho-D-glyceroyl phosphate + ADP in the cytosol. Phosphoglycerate kinase (EC 2.7.2.3), encoded by WP_022857536.1.
- D-Fructose 1,6-bisphosphate + H2O => D-Fructose 6-phosphate + Phosphate in the cytosol. Fructose-bisphosphatase (EC 3.1.3.11), encoded by WP_052177258.1.
- D-Glucose 6-phosphate <=> D-Fructose 6-phosphate in the cytosol. Glucose-6-phosphate isomerase (EC 5.3.1.9), encoded by WP_039171092.1.
- D-Glycerate 2-phosphate <=> 3-Phospho-D-glycerate in the cytosol. Phosphoglycerate mutase (EC 5.4.2.12), encoded by WP_026647953.1 or WP_039171729.1 or WP_039171915.1.
- D-Glucose 6-phosphate + H2O => D-Glucose + Phosphate in the cytosol. Glucose-6-phosphate phosphatase (EC 3.1.3.9), encoded by WP_039173139.1.
- ATP + D-Glucose => ADP + D-Glucose 6-phosphate + H+ in the cytosol. Hexokinase (D-glucose:ATP) (EC 2.7.1.2), encoded by WP_022858003.1 or WP_039171403.1 or WP_039172732.1.
- Glycogen => Branching glycogen in the cytosol. 1,4-alpha-glucan branching enzyme (glycogen -> bglycogen) (EC 2.4.1.18), encoded by WP_039172043.1.
- Branching glycogen + Phosphate => D-Glucose 1-phosphate in the cytosol. Glycogen phosphorylase (EC 2.4.1.1), encoded by WP_039170779.1.
- Branching glycogen => Glycogen in the cytosol. Glycogen debranching enzyme (bglycogen -> glycogen) (EC 2.4.1.18), encoded by WP_022858580.1.
- Glycogen + Phosphate => D-Glucose 1-phosphate in the cytosol. Glycogen phosphorylase, encoded by WP_039170779.1 or WP_039172043.1.

Genes: WP_022858616.1, WP_026643816.1, WP_052177258.1, WP_039173139.1, WP_022857989.1, WP_039172043.1, WP_039170779.1, WP_022858580.1, WP_022858003.1, WP_039171403.1, WP_039172732.1, WP_022858029.1, WP_039171092.1, WP_022857536.1, WP_026647953.1, WP_039171729.1, WP_039171915.1, WP_022858587.1, WP_039171824.1